Path2Models BMID000000141407: Vitamin B6 metabolism
Organism: Nitrosomonas europaea (strain ATCC 19718 / NBRC 14298)
8 reactions and 9 genes.
The model assigns no subsystems; reactions are grouped by the KEGG pathway of their KEGG reaction, so a group may be only a fragment of its pathway. Arrows are two-way because the pipeline did not curate directions.

1. pyridoxine 5'-phosphate synthase, EC 2.6.99.2
   H(+) + 2 H2O + pyridoxine 5'-phosphate(2-) + phosphate <=> 3-ammonio-2-oxopropyl phosphate(1-) + 1-deoxy-D-xylulose 5-phosphate(2-)  (intracellular)
   Genes: NE2322 or MetaCyc_GJNO_2367_MONOMER
   KEGG R05838

2. R07406, EC 1.1.1.262
   2 H(+) + (2S)-2-amino-3-oxo-4-(phosphonatooxy)butanoate <=> 3-ammonio-2-oxopropyl phosphate(1-) + CO(2)  (intracellular)
   KEGG R07406

3. Pyridoxine 5-phosphate:oxygen oxidoreductase, EC 1.4.3.5
   dioxygen + pyridoxine 5'-phosphate(2-) <=> pyridoxal 5'-phosphate + hydrogen peroxide  (intracellular)
   KEGG R00278

4. O-Phospho-4-hydroxy-L-threonine phospho-lyase (adding water), EC 4.2.3.1
   H2O + 4-(phosphonooxy)-L-threonine <=> 4-hydroxy-L-threonine + phosphate  (intracellular)
   Genes: NE2370
   KEGG R05086

5. NAD-dependent threonine 4-phosphate dehydrogenase, EC 1.1.1.262
   2 H(+) + NADH(2-) + (2S)-2-amino-3-oxo-4-(phosphonatooxy)butanoate <=> 4-(phosphonooxy)-L-threonine + NAD(+)  (intracellular)
   Genes: NE0883 or MetaCyc_GJNO_905_MONOMER
   KEGG R05681

6. 4-phospho-D-erythronate:NAD+ 2-oxidoreductase, EC 1.1.1.290
   H(+) + NADH(2-) + (R)-3-hydroxy-2-oxo-4-(phosphonatoooxy)butanoate <=> 4-O-phosphonato-D-erythronate(3-) + NAD(+)  (intracellular)
   Genes: MetaCyc_GJNO_345_MONOMER
   KEGG R04210

7. D-erythrose 4-phosphate:NAD+ oxidoreductase, EC 1.2.1.72
   H2O + D-erythrose 4-phosphate(2-) + NAD(+) <=> 2 H(+) + NADH(2-) + 4-O-phosphonato-D-erythronate(3-)  (intracellular)
   Genes: MetaCyc_GJNO_337_MONOMER
   KEGG R01825

8. O-Phospho-4-hydroxy-L-threonine:2-oxoglutarate aminotransferase, EC 2.6.1.52
   2-oxoglutarate + 4-(phosphonooxy)-L-threonine <=> (R)-3-hydroxy-2-oxo-4-(phosphonatoooxy)butanoate + L-glutamate  (intracellular)
   Genes: NE0333 or MetaCyc_GJNO_344_MONOMER
   KEGG R05085